bin5.mdl (vicru93/Community-scale-metabolic-modelling-in-AD): Propanoate metabolism
Organism: an organism or community that the file does not name
10 reactions and 31 genes.
The model file names no subsystems; reactions are grouped by the subsystem or pathway that their identifiers have in BiGG, VMH, KEGG or MetaCyc, so a group may be only a fragment of its pathway.

1. (S)-methylmalonyl-CoA carboxy-lyase (propanoyl-CoA-forming), EC 4.1.1.41, 7.2.4.3, 4.1.1.94
   H+ + D-methylmalonyl-CoA → CO2 + Propionyl-CoA  (cytosol)
   Genes: bin5_SPAdes_re-assembly_contigs.fa_assembly.RAST.CDS.1464

2. propanoyl-CoA:phosphate propanoyltransferase, EC 2.3.1.-, 2.3.1.8, 2.3.1.222
   Phosphate + Propionyl-CoA ⇌ CoA + Propionyl phosphate  (cytosol)
   Genes: bin5_SPAdes_re-assembly_contigs.fa_assembly.RAST.CDS.1246 and bin5_SPAdes_re-assembly_contigs.fa_assembly.RAST.CDS.1246_mRNA and bin5_SPAdes_re-assembly_contigs.fa_assembly.RAST.CDS.335_mRNA and bin5_SPAdes_re-assembly_contigs.fa_assembly.RAST.CDS.335

3. propanoyl-CoA:formate C-propanoyltransferase, EC 2.3.1.-, 2.3.1.54
   Formate + Propionyl-CoA → CoA + 2-Oxobutyrate  (cytosol)

4. 2-oxobutanoate:ferredoxin 2-oxidoreductase (CoA-propanoylating), EC 1.2.7.1, 1.2.7.2
   CoA + 2-Oxobutyrate + 2 Oxidizedferredoxin → CO2 + H+ + Propionyl-CoA + 2 Reducedferredoxin  (cytosol)
   Genes: bin5_SPAdes_re-assembly_contigs.fa_assembly.RAST.CDS.543_mRNA and bin5_SPAdes_re-assembly_contigs.fa_assembly.RAST.CDS.159_mRNA and bin5_SPAdes_re-assembly_contigs.fa_assembly.RAST.CDS.159 and bin5_SPAdes_re-assembly_contigs.fa_assembly.RAST.CDS.160 and bin5_SPAdes_re-assembly_contigs.fa_assembly.RAST.CDS.160_mRNA and bin5_SPAdes_re-assembly_contigs.fa_assembly.RAST.CDS.1805 and bin5_SPAdes_re-assembly_contigs.fa_assembly.RAST.CDS.1805_mRNA and bin5_SPAdes_re-assembly_contigs.fa_assembly.RAST.CDS.1309_mRNA and bin5_SPAdes_re-assembly_contigs.fa_assembly.RAST.CDS.1309 and bin5_SPAdes_re-assembly_contigs.fa_assembly.RAST.CDS.28_mRNA and bin5_SPAdes_re-assembly_contigs.fa_assembly.RAST.CDS.543 and bin5_SPAdes_re-assembly_contigs.fa_assembly.RAST.CDS.28

5. (2S,3R)-3-hydroxybutane-1,2,3-tricarboxylate pyruvate-lyase (succinate-forming), EC 4.1.3.30
   Methylisocitrate ⇌ Pyruvate + Succinate  (cytosol)
   Genes: bin5_SPAdes_re-assembly_contigs.fa_assembly.RAST.CDS.1489_mRNA and bin5_SPAdes_re-assembly_contigs.fa_assembly.RAST.CDS.1489

6. glycerone-phosphate phosphate-lyase (methylglyoxal-forming), EC 4.2.3.3
   Glycerone-phosphate → Phosphate + 2-Oxopropanal  (cytosol)
   Genes: bin5_SPAdes_re-assembly_contigs.fa_assembly.RAST.CDS.1100 and bin5_SPAdes_re-assembly_contigs.fa_assembly.RAST.CDS.1100_mRNA

7. aldose reductase (methylglyoxal), EC 1.1.1.-
   NADPH + H+ + 2-Oxopropanal ⇌ NADP + Acetol  (cytosol)
   Genes: bin5_SPAdes_re-assembly_contigs.fa_assembly.RAST.CDS.1740 and bin5_SPAdes_re-assembly_contigs.fa_assembly.RAST.CDS.1740_mRNA and bin5_SPAdes_re-assembly_contigs.fa_assembly.RAST.CDS.743 and bin5_SPAdes_re-assembly_contigs.fa_assembly.RAST.CDS.743_mRNA

8. Propionyladenylate:CoA propionyltransferase, EC 6.2.1.1, 6.2.1.17
   CoA + Propionyladenylate → AMP + H+ + Propionyl-CoA  (cytosol)
   Genes: bin5_SPAdes_re-assembly_contigs.fa_assembly.RAST.CDS.908_mRNA and bin5_SPAdes_re-assembly_contigs.fa_assembly.RAST.CDS.736_mRNA and bin5_SPAdes_re-assembly_contigs.fa_assembly.RAST.CDS.908 and bin5_SPAdes_re-assembly_contigs.fa_assembly.RAST.CDS.736

9. Propane-1,3-diol:NAD+ 1-oxidoreductase, EC 1.1.1.202, 1.1.1.1
   NADH + H+ + Propanal ⇌ NAD + Optal  (cytosol)
   Genes: bin5_SPAdes_re-assembly_contigs.fa_assembly.RAST.CDS.420 and bin5_SPAdes_re-assembly_contigs.fa_assembly.RAST.CDS.420_mRNA

10. Propanoate:CoA ligase (ADP-forming), EC 6.2.1.13
   ATP + CoA + Propionate → ADP + Phosphate + Propionyl-CoA  (cytosol)

Genes: bin5_SPAdes_re-assembly_contigs.fa_assembly.RAST.CDS.1464, bin5_SPAdes_re-assembly_contigs.fa_assembly.RAST.CDS.1489_mRNA, bin5_SPAdes_re-assembly_contigs.fa_assembly.RAST.CDS.1489, bin5_SPAdes_re-assembly_contigs.fa_assembly.RAST.CDS.1100, bin5_SPAdes_re-assembly_contigs.fa_assembly.RAST.CDS.1100_mRNA, bin5_SPAdes_re-assembly_contigs.fa_assembly.RAST.CDS.1246, bin5_SPAdes_re-assembly_contigs.fa_assembly.RAST.CDS.1246_mRNA, bin5_SPAdes_re-assembly_contigs.fa_assembly.RAST.CDS.335_mRNA, bin5_SPAdes_re-assembly_contigs.fa_assembly.RAST.CDS.335, bin5_SPAdes_re-assembly_contigs.fa_assembly.RAST.CDS.908_mRNA, bin5_SPAdes_re-assembly_contigs.fa_assembly.RAST.CDS.736_mRNA, bin5_SPAdes_re-assembly_contigs.fa_assembly.RAST.CDS.908, bin5_SPAdes_re-assembly_contigs.fa_assembly.RAST.CDS.736, bin5_SPAdes_re-assembly_contigs.fa_assembly.RAST.CDS.1740, bin5_SPAdes_re-assembly_contigs.fa_assembly.RAST.CDS.1740_mRNA, bin5_SPAdes_re-assembly_contigs.fa_assembly.RAST.CDS.743, bin5_SPAdes_re-assembly_contigs.fa_assembly.RAST.CDS.743_mRNA, bin5_SPAdes_re-assembly_contigs.fa_assembly.RAST.CDS.420, bin5_SPAdes_re-assembly_contigs.fa_assembly.RAST.CDS.420_mRNA, bin5_SPAdes_re-assembly_contigs.fa_assembly.RAST.CDS.543_mRNA, bin5_SPAdes_re-assembly_contigs.fa_assembly.RAST.CDS.159_mRNA, bin5_SPAdes_re-assembly_contigs.fa_assembly.RAST.CDS.159, bin5_SPAdes_re-assembly_contigs.fa_assembly.RAST.CDS.160, bin5_SPAdes_re-assembly_contigs.fa_assembly.RAST.CDS.160_mRNA, bin5_SPAdes_re-assembly_contigs.fa_assembly.RAST.CDS.1805, bin5_SPAdes_re-assembly_contigs.fa_assembly.RAST.CDS.1805_mRNA, bin5_SPAdes_re-assembly_contigs.fa_assembly.RAST.CDS.1309_mRNA, bin5_SPAdes_re-assembly_contigs.fa_assembly.RAST.CDS.1309, bin5_SPAdes_re-assembly_contigs.fa_assembly.RAST.CDS.28_mRNA, bin5_SPAdes_re-assembly_contigs.fa_assembly.RAST.CDS.543, bin5_SPAdes_re-assembly_contigs.fa_assembly.RAST.CDS.28